Arginine and proline metabolism in Butyrivibrio proteoclasticus (strain ATCC 51982 / DSM 14932 / B316)
Subsystem of Path2Models BMID000000141921, a genome-scale metabolic model of Butyrivibrio proteoclasticus (strain ATCC 51982 / DSM 14932 / B316). It holds 45 reactions and 74 genes.
The model assigns no subsystems; reactions are grouped by the KEGG pathway of their KEGG reaction, so a group may be only a fragment of its pathway. Arrows are two-way because the pipeline did not curate directions.

reaction | equation | compartment | EC | gene rule | PMID
MNXR782_i: 2-(Nomega-L-arginino)succinate arginine-lyase (fumarate-forming) | L-argininium(1+) + fumarate(2-) <=> (N(omega)-L-arginino)succinate(1-) | intracellular | 4.3.2.1 | bpr_I1665 or MetaCyc_GHKV_1692_MONOMER | -
MNXR783_i: L-Citrulline:L-aspartate ligase (AMP-forming) | H(+) + diphosphate(3-) + AMP + (N(omega)-L-arginino)succinate(1-) <=> L-citrulline zwitterion + ATP + L-aspartate(1-) | intracellular | 6.3.4.5 | bpr_I1814 or MetaCyc_GHKV_1839_MONOMER | -
MNXR3940_i: Carbamoyl-phosphate:L-ornithine carbamoyltransferase | H(+) + L-citrulline zwitterion + phosphate <=> L-ornithinium(1+) + carbamoyl phosphate(2-) | intracellular | 2.1.3.3 | bpr_I2763 or MetaCyc_GHKV_2798_MONOMER | -
MNXR33559_i: N2-Acetyl-L-ornithine:L-glutamate N-acetyltransferase | L-ornithinium(1+) + N-acetyl-L-glutamate(2-) <=> N(2)-acetyl-L-ornithine zwitterion + L-glutamate | intracellular | 2.3.1.35 | bpr_I1811 or MetaCyc_GHKV_1836_MONOMER | -
MNXR30610_i: N2-Acetyl-L-ornithine:2-oxoglutarate aminotransferase | 2-oxoglutarate + N(2)-acetyl-L-ornithine zwitterion <=> 2-acetamido-5-oxopentanoate + L-glutamate | intracellular | 2.6.1.11 | bpr_I1809 or MetaCyc_GHKV_1834_MONOMER | -
MNXR571_i: N-acetyl-L-glutamate-5-semialdehyde:NADP+ 5-oxidoreductase (phosphrylating) | H(+) + N-acetyl-L-gamma-glutamyl phosphate(3-) + NADPH <=> 2-acetamido-5-oxopentanoate + NADP(+) + phosphate | intracellular | 1.2.1.38 | bpr_I1813 or MetaCyc_GHKV_1838_MONOMER | -
MNXR33333_i: L-Glutamate:NADP+ oxidoreductase (deaminating) | H2O + NADP(+) + L-glutamate <=> H(+) + NH4(+) + 2-oxoglutarate + NADPH | intracellular | 1.4.1.13, 1.4.1.2, 1.4.1.3, 1.4.1.4 | bpr_I2129 or bpr_I0124 or bpr_I0947 or bpr_I1306 or bpr_I2631 or MetaCyc_GHKV_134_MONOMER or MetaCyc_GHKV_135_MONOMER or MetaCyc_GHKV_971_MONOMER or MetaCyc_GHKV_1061_MONOMER or MetaCyc_GHKV_1331_MONOMER | -
MNXR59766_i: L-erythro-4-hydroxyglutamate:2-oxoglutarate aminotransferase | 2-oxoglutarate + 4-hydroxy-L-glutamate(1-) <=> L-glutamate + D-4-hydroxy-2-oxoglutarate | intracellular | 2.6.1.1, 2.6.1.23 | bpr_I2631 | -
MNXR56317_i: D-4-Hydroxy-2-oxoglutarate glyoxylate-lyase | pyruvate + glyoxylate <=> D-4-hydroxy-2-oxoglutarate | intracellular | 4.1.1.3, 4.1.2.14, 4.1.3.16 | bpr_I1229 or bpr_I1230 or bpr_I0931 | -
MNXR59767_i: D-Aspartate:2-oxoglutarate aminotransferase | 4-hydroxy-L-glutamate(1-) + oxaloacetate <=> D-4-hydroxy-2-oxoglutarate + D-aspartate(1-) | intracellular | 2.6.1.21 | bpr_I2631 | -
MNXR32767_i: L-Glutamate:ammonia ligase (ADP-forming) | H(+) + L-glutamine zwitterion + ADP + phosphate <=> NH4(+) + ATP + L-glutamate | intracellular | 6.3.1.2 | bpr_I0122 or bpr_I2337 or bpr_I2610 or MetaCyc_GHKV_2645_MONOMER or MetaCyc_GHKV_133_MONOMER or MetaCyc_GHKV_2363_MONOMER | -
MNXR30582_i: acetyl-CoA:L-glutamate N-acetyltransferase | H(+) + CoA + N-acetyl-L-glutamate(2-) <=> acetyl-CoA(4-) + L-glutamate | intracellular | 2.1.4.1, 2.3.1.1 | bpr_I1811 or MetaCyc_GHKV_1836_MONOMER | -
MNXR4515_i: acetyl-CoA:putrescine N-acetyltransferase | H(+) + N-acetylputrescinium + CoA <=> putrescine + acetyl-CoA(4-) | intracellular | 2.3.1.57 | bpr_I2228 | -
MNXR4892_i: S-adenosylmethioninamine:putrescine 3-aminopropyltransferase | H(+) + spermidine(3+) + 5'-S-methyl-5'-thioadenosine <=> putrescine + S-adenosylmethioninaminium | intracellular | 2.5.1.16 | bpr_I1197 or MetaCyc_GHKV_344_MONOMER or MetaCyc_GHKV_1219_MONOMER | -
MNXR4895_i: S-adenosylmethioninamine:spermidine 3-aminopropyltransferase | H(+) + 5'-S-methyl-5'-thioadenosine + spermine(4+) <=> spermidine(3+) + S-adenosylmethioninaminium | intracellular | 2.5.1.16, 2.5.1.22 | bpr_I1197 or MetaCyc_GHKV_1219_MONOMER | -
MNXR484_i: S-adenosyl-L-methionine carboxy-lyase [(5-deoxy-5-adenosyl)(3-aminopropyl)methylsulfonium-forming] | H(+) + S-adenosyl-L-methionine <=> CO(2) + S-adenosylmethioninaminium | intracellular | 4.1.1.50 | - | -
MNXR1064_i: ATP:carbamate phosphotransferase | 2 H(+) + carbamoyl phosphate(2-) + ADP <=> CO(2) + NH4(+) + ATP | intracellular | 2.7.2.2 | bpr_I0197 or MetaCyc_GHKV_207_MONOMER | -
MNXR6619_i: N-Carbamoylputrescine amidohydrolase | 2 H(+) + N-carbamoylputrescinium(1+) + H2O <=> putrescine + CO(2) + NH4(+) | intracellular | 3.5.1.53 | bpr_I1201 or MetaCyc_GHKV_1223_MONOMER | -
MNXR61034_i: carboxyspermidine carboxy-lyase (spermidine-forming) | H(+) + carboxyspermidine <=> spermidine(3+) + CO(2) | intracellular | 4.1.1.-, 4.1.1.96 | bpr_I1199 | -
MNXR61035_i: carboxynorspermidine carboxy-lyase (norspermidine-forming) | H(+) + carboxynorspermidine <=> CO(2) + bis(3-azaniumylpropyl)azanium | intracellular | 4.1.1.-, 4.1.1.96 | bpr_I1199 or MetaCyc_GHKV_1221_MONOMER | -
MNXR6370_i: Carbon-dioxide:ammonia ligase (ADP-forming,carbamate-phosphorylating) | 3 H(+) + carbamoyl phosphate(2-) + 2 ADP + phosphate <=> CO(2) + NH4(+) + H2O + 2 ATP | intracellular | 6.3.4.16 | bpr_I0197 | -
MNXR778_i: L-arginine carboxy-lyase (agmatine-forming) | H(+) + L-argininium(1+) <=> CO(2) + agmatinium(2+) | intracellular | 4.1.1.19 | MetaCyc_GHKV_1218_MONOMER | -
MNXR6639_i: Agmatine iminohydrolase | H2O + agmatinium(2+) <=> N-carbamoylputrescinium(1+) + NH4(+) | intracellular | 3.5.3.12 | bpr_I1200 or MetaCyc_GHKV_1222_MONOMER | -
MNXR3985_i: L-ornithine ammonia-lyase (cyclizing; L-proline-forming) | L-ornithinium(1+) <=> L-proline + NH4(+) | intracellular | 4.3.1.12 | bpr_I0537 or MetaCyc_GHKV_551_MONOMER | -
MNXR32818_i: L-glutamate:NAD+ oxidoreductase (deaminating) | H2O + NAD(+) + L-glutamate <=> H(+) + NADH(2-) + NH4(+) + 2-oxoglutarate | intracellular | 1.4.1.2, 1.4.1.3, 1.4.1.4 | bpr_I2129 or bpr_I0124 or bpr_I0947 or bpr_I1306 or bpr_I2631 or MetaCyc_GHKV_2153_MONOMER | -
MNXR4062_i: L-Proline:NAD+ 5-oxidoreductase | H(+) + H(+) + NADH(2-) + (S)-1-pyrroline-5-carboxylate <=> L-proline + NAD(+) | intracellular | 1.5.1.2, 1.5.99.8 | bpr_I2765 | -
MNXR3011_i: trans-4-Hydroxy-L-proline:NAD+ 5-oxidoreductase | H(+) + H(+) + NADH(2-) + 1-pyrroline-3-hydroxy-5-carboxylate <=> NAD(+) + trans-4-hydroxy-L-proline zwitterion | intracellular | 1.5.1.12, 1.5.1.2 | bpr_I2765 | -
MNXR3012_i: trans-4-Hydroxy-L-proline:NADP+ 5-oxidoreductase | H(+) + H(+) + NADPH + 1-pyrroline-3-hydroxy-5-carboxylate <=> NADP(+) + trans-4-hydroxy-L-proline zwitterion | intracellular | 1.5.1.12, 1.5.1.2 | bpr_I2765 | -
MNXR59472_i: trans-4-Hydroxy-L-proline:(acceptor) oxidoreductase | H(+) + FADH2 + 1-pyrroline-3-hydroxy-5-carboxylate <=> trans-4-hydroxy-L-proline zwitterion + FAD | intracellular | 1.5.-.-, 1.5.1.12, 1.5.99.8 | bpr_I2765 | -
MNXR55820_i: L-Proline:NADP+ 5-oxidoreductase | 2 H(+) + (S)-1-pyrroline-5-carboxylate + NADPH <=> L-proline + NADP(+) | intracellular | 1.5.1.2 | bpr_I2765 or MetaCyc_GHKV_2800_MONOMER | -
MNXR2454_i: L-glutamate-5-semialdehyde:NADP+ 5-oxidoreductase (phosphorylating) | H(+) + L-gamma-glutamyl phosphate(2-) + NADPH <=> L-glutamic 5-semialdehyde zwitterion + NADP(+) + phosphate | intracellular | 1.2.1.41 | bpr_I1324 or MetaCyc_GHKV_1349_MONOMER | -
MNXR2453_i: R03314 | H(+) + H2O + (S)-1-pyrroline-5-carboxylate <=> L-glutamic 5-semialdehyde zwitterion | intracellular | - | - | -
MNXR14923_i: 4-Aminobutyraldehyde:NAD+ oxidoreductase | H2O + 4-ammoniobutanal + NADP(+) <=> 2 H(+) + 4-aminobutanoate + NADPH | intracellular | 1.2.1.3 | bpr_I1005 | -
MNXR337_i: 4-aminobutanal:NAD+ 1-oxidoreductase | H2O + 4-ammoniobutanal + NAD(+) <=> 2 H(+) + NADH(2-) + 4-aminobutanoate | intracellular | 1.2.1.-, 1.2.1.19, 1.2.1.3 | bpr_I1005 | -
MNXR3689_i: N4-Acetylaminobutanal:NAD+ oxidoreductase | 2 H(+) + NADH(2-) + 4-acetamidobutanoate <=> 4-acetamidobutanal + H2O + NAD(+) | intracellular | 1.2.1.3 | bpr_I1005 or MetaCyc_GHKV_1030_MONOMER | -
MNXR4831_i: N-succinyl-L-glutamate 5-semialdehyde:NAD+ oxidoreductase | 2 H(+) + NADH(2-) + N-(3-carboxylatopropanoyl)-L-glutamate(3-) <=> N-succinyl-L-glutamic 5-semialdehyde(2-) + H2O + NAD(+) | intracellular | 1.2.1.71 | MetaCyc_GHKV_1030_MONOMER | -
MNXR61033_i: carboxynorspermidine:NADP+ oxidoreductase | H2O + NADP(+) + carboxynorspermidine <=> H(+) + propane-1,3-diamine + L-aspartate 4-semialdehyde + NADPH | intracellular | 1.5.1.-, 1.5.1.43 | MetaCyc_GHKV_1220_MONOMER | -
MNXR56693_i: L-proline:(acceptor) oxidoreductase | H(+) + AH2 + (S)-1-pyrroline-5-carboxylate <=> L-proline + an oxidized electron acceptor | intracellular | 1.5.99.8 | bpr_I2765 | -
MNXR32746_i: L-Glutamine amidohydrolase | H2O + L-glutamine zwitterion <=> NH4(+) + L-glutamate | intracellular | 1.4.1.13, 1.4.7.1, 3.5.1.2, 3.5.1.38, 4.3.3.6, 6.3.5.4, 6.3.5.5 | bpr_I0122 or bpr_I2337 or bpr_I2610 or MetaCyc_GHKV_134_MONOMER or MetaCyc_GHKV_135_MONOMER or MetaCyc_GHKV_132_MONOMER or MetaCyc_GHKV_376_MONOMER or MetaCyc_GHKV_423_MONOMER or MetaCyc_GHKV_449_MONOMER or MetaCyc_GHKV_451_MONOMER or MetaCyc_GHKV_733_MONOMER or MetaCyc_GHKV_856_MONOMER or MetaCyc_GHKV_857_MONOMER or MetaCyc_GHKV_971_MONOMER or MetaCyc_GHKV_1061_MONOMER or MetaCyc_GHKV_1331_MONOMER or MetaCyc_GHKV_1686_MONOMER or MetaCyc_GHKV_1706_MONOMER or MetaCyc_GHKV_2406_MONOMER or MetaCyc_GHKV_2562_MONOMER or MetaCyc_GHKV_2566_MONOMER | -
MNXR32778_i: ATP:L-glutamate 5-phosphotransferase | ATP + L-glutamate <=> L-gamma-glutamyl phosphate(2-) + ADP | intracellular | 2.7.2.11 | bpr_I1299 or MetaCyc_GHKV_1324_MONOMER | -
MNXR32394_i: N-succinyl-L-glutamate amidohydrolase | succinate(2-) + L-glutamate <=> N-(3-carboxylatopropanoyl)-L-glutamate(3-) + H2O | intracellular | 3.5.1.96 | MetaCyc_GHKV_2778_MONOMER | -
MNXR55041_i: 4-Guanidinobutanamide amidohydrolase | H2O + 4-guanidiniumylbutanamide(1+) <=> 4-guanidinobutanoic acid zwitterion + NH4(+) | intracellular | 3.5.1.4 | MetaCyc_GHKV_2165_MONOMER | -
MNXR6538_i: N-Acetylputrescine acetylhydrolase | putrescine + acetate <=> N-acetylputrescinium + H2O | intracellular | 3.5.1.62 | bpr_I2228 | -
MNXR437_i: N2-Acetyl-L-ornithine amidohydrolase | H2O + N(2)-acetyl-L-ornithine zwitterion <=> L-ornithinium(1+) + acetate | intracellular | 3.5.1.14, 3.5.1.16 | bpr_I1811 or MetaCyc_GHKV_2394_MONOMER | -
MNXR382_i: ATP:N-acetyl-L-glutamate 5-phosphotransferase | ATP + N-acetyl-L-glutamate(2-) <=> N-acetyl-L-gamma-glutamyl phosphate(3-) + ADP | intracellular | 2.7.2.8 | bpr_I1810 or MetaCyc_GHKV_1835_MONOMER | -